purine ribonucleosides degradation in an organism or community that the file does not name
Subsystem of Rectum.out.p_ctg.gfa.seq.fa.len.linear.fa.bin.313 (ParkinsonLab/ChickenGIT_modeling), a genome-scale metabolic model of an organism or community that the file does not name. It holds 16 reactions and 5 genes.

reaction | equation | compartment | EC | gene rule | PMID
rxn01137_c0: Adenosine aminohydrolase | H2O + H+ + Adenosine => NH3 + Inosine | cytosol | 3.5.4.4 | Rectum_out_p_ctg_gfa_seq_fa_len_linear_f_1062166_1061180 | -
rxn01358_c0: inosine:phosphate alpha-D-ribosyltransferase | Phosphate + Inosine <=> Ribose 1-phosphate + HYXN | cytosol | 2.4.2.1 | Rectum_out_p_ctg_gfa_seq_fa_len_linear_f_400094_399384 | -
rxn01985_c0: Deoxyinosine:orthophosphate ribosyltransferase | Phosphate + Deoxyinosine <=> HYXN + deoxyribose-1-phosphate | cytosol | 2.4.2.2, 2.4.2.4 | Rectum_out_p_ctg_gfa_seq_fa_len_linear_f_1551614_1550421 or Rectum_out_p_ctg_gfa_seq_fa_len_linear_f_400094_399384 | -
rxn01446_c0: Deoxyguanosine:orthophosphate ribosyltransferase | Phosphate + Deoxyguanosine <=> Guanine + deoxyribose-1-phosphate | cytosol | 2.4.2.2, 2.4.2.4 | Rectum_out_p_ctg_gfa_seq_fa_len_linear_f_1551614_1550421 or Rectum_out_p_ctg_gfa_seq_fa_len_linear_f_400094_399384 | -
rxn01548_c0: guanosine:phosphate alpha-D-ribosyltransferase | Phosphate + Guanosine <=> Ribose 1-phosphate + Guanine | cytosol | 2.4.2.1 | Rectum_out_p_ctg_gfa_seq_fa_len_linear_f_400094_399384 | -
rxn00778_c0: D-Ribose 1,5-phosphomutase | Ribose 1-phosphate <=> ribose-5-phosphate | cytosol | 5.4.2.7, 2.7.5.6 | Rectum_out_p_ctg_gfa_seq_fa_len_linear_f_1415519_1414341 or Rectum_out_p_ctg_gfa_seq_fa_len_linear_f_713370_714920 | -
rxn01138_c0: Adenosine:phosphate alpha-D-ribosyltransferase | Phosphate + Adenosine <=> Adenine + Ribose 1-phosphate | cytosol | 2.4.2.1 | Rectum_out_p_ctg_gfa_seq_fa_len_linear_f_400094_399384 | -
rxn01859_c0: Deoxyadenosine:orthophosphate ribosyltransferase | Phosphate + Deoxyadenosine <=> Adenine + deoxyribose-1-phosphate | cytosol | 2.4.2.1 | Rectum_out_p_ctg_gfa_seq_fa_len_linear_f_400094_399384 | -
rxn01799_c0: deoxyuridine:orthophosphate 2-deoxy-D-ribosyltransferase | Phosphate + Deoxyuridine <=> Uracil + deoxyribose-1-phosphate | cytosol | 2.4.2.2, 2.4.2.4 | Rectum_out_p_ctg_gfa_seq_fa_len_linear_f_1551614_1550421 or Rectum_out_p_ctg_gfa_seq_fa_len_linear_f_400094_399384 | -
rxn01986_c0: 2-Deoxy-D-ribose 1-phosphate 1,5-phosphomutase | deoxyribose-1-phosphate <=> deoxyribose-5-phosphate | cytosol | 5.4.2.7, 2.7.5.6 | Rectum_out_p_ctg_gfa_seq_fa_len_linear_f_1415519_1414341 | -
rxn01684_c0: purine-nucleoside:phosphate ribosyltransferase | Phosphate + Nebularine <=> Ribose 1-phosphate + Purine | cytosol | 2.4.2.1 | Rectum_out_p_ctg_gfa_seq_fa_len_linear_f_400094_399384 | -
rxn15115_c0: D-Ribose 1,5-phosphomutase | Ribose 1-phosphate <=> alpha-D-Ribose 5-phosphate | cytosol | 5.4.2.7, 2.7.5.6 | Rectum_out_p_ctg_gfa_seq_fa_len_linear_f_1415519_1414341 or Rectum_out_p_ctg_gfa_seq_fa_len_linear_f_713370_714920 | -
rxn01646_c0: N-Ribosylnicotinamide:orthophosphate ribosyltransferase | Phosphate + N-Ribosylnicotinamide => H+ + Ribose 1-phosphate + Nicotinamide | cytosol | 2.4.2.1 | Rectum_out_p_ctg_gfa_seq_fa_len_linear_f_400094_399384 | -
rxn01647_c0: Nicotinate D-ribonucleoside:orthophosphate ribosyltransferase | Phosphate + Nicotinate D-ribonucleoside => H+ + Ribose 1-phosphate + Niacin | cytosol | 2.4.2.1 | Rectum_out_p_ctg_gfa_seq_fa_len_linear_f_400094_399384 | -
rxn01649_c0: Xanthosine:orthophosphate ribosyltransferase | Phosphate + Xanthosine => Ribose 1-phosphate + XAN | cytosol | 2.4.2.1 | Rectum_out_p_ctg_gfa_seq_fa_len_linear_f_400094_399384 | -
rxn01858_c0: Deoxyadenosine aminohydrolase | H2O + H+ + Deoxyadenosine => NH3 + Deoxyinosine | cytosol | 3.5.4.4 | Rectum_out_p_ctg_gfa_seq_fa_len_linear_f_1062166_1061180 | -